Mevalonate Branch of Isoprenoid Biosynthesis in Xylella fastidiosa 9a5c
Subsystem of Xylella_fastidiosa_9a5c_SEED_model (yw595/SEED), a genome-scale metabolic model of Xylella fastidiosa 9a5c. It holds 9 reactions and 7 genes.

1. 1-Deoxy-D-xylulose-5-phosphate pyruvate-lyase (carboxylating), EC 2.2.1.7
   Pyruvate + H+ + Glyceraldehyde3-phosphate => CO2 + 1-deoxy-D-xylulose5-phosphate  (cytosol)
   Genes: peg.2235

2. 1-Deoxy-D-xylulose-5-phosphate isomeroreductase, EC 1.1.1.267
   NADP + 2-C-methyl-D-erythritol4-phosphate <=> NADPH + H+ + 1-deoxy-D-xylulose5-phosphate  (cytosol)
   Genes: peg.1045

3. isopentenyl-diphosphate:NAD(P)+ oxidoreductase, EC 1.17.1.2
   NADPH + H+ + 1-Hydroxy-2-methyl-2-butenyl 4-diphosphate => H2O + NADP + Isopentenyldiphosphate  (cytosol)
   Genes: peg.2402

4. di-trans,poly-cis-Decaprenyl-diphosphate:isopentenyl-diphosphate, EC 2.5.1.31
   7 Isopentenyldiphosphate + trans,trans,cis-Geranylgeranyl diphosphate => 7 PPi + Bactoprenyl diphosphate  (cytosol)
   Genes: peg.1047

5. Farnesyl diphosphate:Isopentenyl diphosphate farnesyl transferase, EC 2.5.1.-
   Isopentenyldiphosphate + Farnesyldiphosphate => PPi + trans,trans,cis-Geranylgeranyl diphosphate  (cytosol)
   Genes: peg.1047

6. dimethyallyl diphosphate:NADP+ oxidoreductase, EC 1.17.1.2
   NADPH + H+ + 1-Hydroxy-2-methyl-2-butenyl 4-diphosphate => H2O + NADP + DMAPP  (cytosol)
   Genes: peg.2402

7. CTP: 2-C-Methyl-D-erythritol 4-phosphate cytidylyltransferase, EC 2.7.7.60
   CTP + 2-C-methyl-D-erythritol4-phosphate <=> PPi + 4--cytidine5-diphospho-2-C-methyl-D-erythritol  (cytosol)
   Genes: peg.1289

8. ATP: 4-(Cytidine 5'-diphospho)-2-C-methyl-D-erythritol, EC 2.7.1.148
   ATP + 4--cytidine5-diphospho-2-C-methyl-D-erythritol <=> ADP + 2-phospho-4--cytidine5-diphospho-2-C-methyl-D-erythritol  (cytosol)
   Genes: peg.2629

9. 2-Phospho-4-(cytidine 5'-diphospho)-2-C-methyl-D-erythritol, EC 4.6.1.12
   2-phospho-4--cytidine5-diphospho-2-C-methyl-D-erythritol <=> CMP + 2-C-methyl-D-erythritol2-4-cyclodiphosphate  (cytosol)
   Genes: peg.1290

Genes: peg.1290, peg.2629, peg.1047, peg.2235, peg.2402, peg.1045, peg.1289